model_3HP (SysBioChalmers/workshops): Oxidative phosphorylation
Organism: Saccharomyces cerevisiae S288C
15 reactions and 82 genes.

- ADP [mitochondrion] + 3 H+ [cytoplasm] + phosphate [mitochondrion] -> ATP [mitochondrion] + 2 H+ [mitochondrion] + H2O [mitochondrion]. ATP synthase (EC 3.6.3.14), encoded by (ATP8 and ATP6 and OLI1 and ATP1 and ATP3 and ATP16 and ATP5 and TIM11 and ATP17 and ATP2 and ATP7 and ATP14 and ATP18 and ATP4 and ATP15) or (ATP8 and ATP6 and OLI1 and ATP1 and ATP3 and ATP16 and ATP5 and ATP17 and ATP2 and ATP7 and ATP14 and ATP18 and ATP4 and ATP15 and ATP20) or (ATP8 and ATP6 and OLI1 and ATP1 and ATP3 and ATP16 and ATP5 and TIM11 and ATP17 and ATP2 and ATP7 and ATP14 and ATP18 and ATP4 and ATP15 and ATP12 and ATP10 and ATP11 and ATP19 and VMA9).
- ATP [cytoplasm] + H2O [cytoplasm] -> ADP [cytoplasm] + H+ [extracellular] + phosphate [cytoplasm]. ATPase, cytosolic (EC 3.6.1.5, 3.6.3.6), encoded by (PMP1 and PMP2 and PMA1) or (PMP1 and PMP2 and PMA2) or YND1.
- farnesyl diphosphate + ferroheme b + H2O -> diphosphate + heme o in the mitochondrion. Heme O synthase (EC 2.5.1.-), encoded by COX10.
- diphosphate + H2O -> H+ + 2 phosphate in the cytoplasm. inorganic diphosphatase (EC 3.6.1.1), encoded by IPP1.
- diphosphate + H2O -> H+ + 2 phosphate in the mitochondrion. inorganic diphosphatase (EC 3.6.1.1), encoded by PPA2.
- succinate + ubiquinone-6 <-> fumarate + ubiquinol-6 in the mitochondrion. succinate dehydrogenase (ubiquinone-6) (EC 1.3.5.1), encoded by (SDH4 and SDH9 and SDH3 and SDH2) or (SDH4 and SDH3 and SDH1 and SDH2) or (SHH4 and SDH9 and SDH3 and SDH2).
- ATP [cytoplasm] + H+ [cytoplasm] + H2O [cytoplasm] -> ADP [cytoplasm] + 2 H+ [Golgi] + phosphate [cytoplasm]. V-ATPase, Golgi (EC 3.1.-.-, 3.6.3.14), encoded by VMA2 and VMA1 and VMA3 and VMA8 and VMA7 and VMA16 and VMA10 and VMA5 and VMA6 and STV1 and VMA4 and VMA11 and VMA13.
- ATP [cytoplasm] + H+ [cytoplasm] + H2O [cytoplasm] -> ADP [cytoplasm] + 2 H+ [vacuole] + phosphate [cytoplasm]. V-ATPase, vacuole (EC 3.1.-.-, 3.6.3.14), encoded by VMA2 and VMA1 and VMA3 and VMA8 and VMA7 and VMA16 and VMA10 and VMA5 and VMA6 and VPH1 and VMA4 and VMA11 and VMA13.
- acetyl-CoA + ACP1 <-> acetyl-ACP + CoA in the mitochondrion. acetyl-CoA ACP transacylase, encoded by ACP1.
- acetyl-ACP + carboxyacetyl-ACP + H+ -> CO2 + ACP1 + acetoacetyl-ACP in the mitochondrion. B-ketoacyl-ACP synthase (acetoacetyl-ACP) (EC 2.3.1.41), encoded by CEM1 and ACP1.
- malonyl-CoA + ACP1 <-> carboxyacetyl-ACP + CoA in the mitochondrion. malonyl-CoA-ACP transacylase (EC 2.3.1.39), encoded by ACP1 and MCT1.
- carboxyacetyl-ACP + H+ + butanoyl-ACP -> CO2 + ACP1 + 3-oxo-hexanoyl-ACP in the mitochondrion. B-ketoacyl-ACP synthase (3-oxo-hexanoyl-ACP) (EC 2.3.1.41), encoded by CEM1 and ACP1.
- carboxyacetyl-ACP + H+ + hexanoyl-ACP -> CO2 + ACP1 + 3-oxo-octanoyl-ACP in the mitochondrion. B-ketoacyl-ACP synthase (3-oxo-octanoyl-ACP) (EC 2.3.1.41), encoded by CEM1 and ACP1.
- ferrocytochrome c [mitochondrion] + 1.266 H+ [mitochondrion] + 0.25 oxygen [mitochondrion] -> ferricytochrome c [mitochondrion] + 0.633 H+ [cytoplasm] + 0.5 H2O [mitochondrion]. ferrocytochrome-c:oxygen oxidoreductase (EC 1.9.3.1), encoded by (COX1 and COX2 and COX3 and COX9 and CYC7 and COX4 and COX13 and COX6 and COX5B and COX12 and COX8 and COX7) or (COX1 and COX2 and COX3 and COX9 and CYC7 and COX4 and COX13 and COX6 and COX12 and COX8 and COX7 and COX5A) or (COX1 and COX2 and COX3 and COX9 and COX4 and COX13 and COX6 and COX5B and CYC1 and COX12 and COX8 and COX7) or (COX1 and COX2 and COX3 and COX9 and COX4 and COX13 and COX6 and CYC1 and COX12 and COX8 and COX7 and COX5A) or (COX1 and COX2 and COX3 and COX9 and COX23 and COX20 and COX18 and COX16 and COX11 and COX19).
- 2 ferricytochrome c [mitochondrion] + 1.266 H+ [mitochondrion] + ubiquinol-6 [mitochondrion] -> 2 ferrocytochrome c [mitochondrion] + 2.532 H+ [cytoplasm] + ubiquinone-6 [mitochondrion]. ubiquinol:ferricytochrome c reductase (EC 1.10.2.2), encoded by (COB and COR1 and QCR7 and RIP1 and CYC7 and QCR6 and QCR9 and QCR10 and QCR8 and CYT1 and QCR2) or (COB and COR1 and QCR7 and RIP1 and QCR6 and QCR9 and QCR10 and QCR8 and CYC1 and CYT1 and QCR2).

Genes: ACP1, ATP8, ATP6, OLI1, ATP1, ATP3, ATP16, ATP5, TIM11, ATP17, ATP2, ATP7, ATP14, ATP18, ATP4, ATP15, ATP20, ATP12, ATP10, ATP11, ATP19, VMA9, PMP1, PMP2, PMA1, PMA2, YND1, COX1, COX2, COX3, COX9, CYC7, COX4, COX13, COX6, COX5B, COX12, COX8, COX7, COX5A, CYC1, COX23, COX20, COX18, COX16, COX11, COX19, COB, COR1, QCR7, RIP1, QCR6, QCR9, QCR10, QCR8, CYT1, QCR2, COX10, IPP1, PPA2, MCT1, SDH4, SDH9, SDH3, SDH2, SDH1, SHH4, CEM1, VMA2, VMA1, VMA3, VMA8, VMA7, VMA16, VMA10, VMA5, VMA6, STV1, VMA4, VMA11, VMA13, VPH1